One subsystem of AGORA2 Roseburia nov ERR1022344, a genome-scale metabolic model of Roseburia nov ERR1022344, version 2.01: 5 reactions and 5 genes.

1. N-acetylglutamate synthase, EC 2.3.1.1
   Acetyl-CoA + L-glutamate => N-acetyl-L-glutamate(2-) + Coenzyme A + proton  (cytosol)
   Genes: ERR1022344.contigs.RAST.CDS.2304
   MetaNetX MNXR30582

2. N-acetyl-g-glutamyl-phosphate reductase, EC 1.2.1.38
   2-acetamido-5-oxopentanoate + Nicotinamide adenine dinucleotide phosphate + hydrogenphosphate <=> N-acetyl-L-gamma-glutamyl phosphate(3-) + proton + Nicotinamide adenine dinucleotide phosphate - reduced  (cytosol)
   Genes: ERR1022344.contigs.RAST.CDS.2302
   MetaNetX MNXR571

3. Arginase, EC 3.5.3.1
   L-arginine + Water => Ornithine + Urea  (cytosol)
   Genes: ERR1022344.contigs.RAST.CDS.8 or ERR1022344.contigs.RAST.CDS.444
   Rhea 20572; KEGG R00551; MetaNetX MNXR95945

4. ornithine carbamoyltransferase, EC 2.1.3.3
   Carbamoyl phosphate + Ornithine <=> L-citrulline + proton + hydrogenphosphate  (cytosol)
   Genes: ERR1022344.contigs.RAST.CDS.1864
   MetaNetX MNXR51003

5. L-Glutamate 5-Semialdehyde Dehydratase (Spontaneous)
   L-Glutamate 5-semialdehyde => 1-Pyrroline-5-carboxylate + Water + proton  (cytosol)
   Rhea 28237; KEGG R03314; MetaNetX MNXR99897

Subsystem: Urea cycle